Path2Models BMID000000142110: Glutathione metabolism
Organism: Aggregatibacter actinomycetemcomitans D7S-1
11 reactions and 10 genes.
The model assigns no subsystems; reactions are grouped by the KEGG pathway of their KEGG reaction, so a group may be only a fragment of its pathway. Arrows are two-way because the pipeline did not curate directions.

1. D-glucose-6-phosphate:NADP+ 1-oxidoreductase (MNXR2456_i), EC 1.1.1.49
   H(+) + 6-O-phosphono-D-glucono-1,5-lactone + NADPH <-> NADP(+) + beta-D-glucose 6-phosphate(2-)  (intracellular)
   Genes: D7S_00813
   KEGG R00835, R02736

2. glutathione:NADP+ oxidoreductase (MNXR2826_i), EC 1.6.4.2, 1.8.1.7
   H(+) + glutathione disulfide(2-) + NADPH <-> NADP(+) + 2 glutathione  (intracellular)
   Genes: D7S_01094
   KEGG R00115

3. glutathione gamma-glutamylaminopeptidase (MNXR31648_i), EC 2.3.2.2, 3.4.11.4, 3.4.19.13
   H2O + glutathione <-> L-cysteinylglycine + L-glutamate  (intracellular)
   Genes: D7S_00199
   KEGG R00494

4. L-cysteinylglycine dipeptidase (MNXR718_i), EC 3.4.11.1, 3.4.11.2, 3.4.11.23, 3.4.13.-, 3.4.13.18, 3.4.13.3
   H2O + L-cysteinylglycine <-> glycine + L-cysteine zwitterion  (intracellular)
   Genes: D7S_00056 or D7S_00241 or D7S_01561 or D7S_00891
   KEGG R00899

5. L-glutamate:L-cysteine gamma-ligase (ADP-forming) (MNXR32879_i), EC 6.3.2.2
   H(+) + L-gamma-glutamyl-L-cysteinate(1-) + ADP + phosphate <-> ATP + L-cysteine zwitterion + L-glutamate  (intracellular)
   Genes: D7S_01690
   KEGG R00894

6. (5-Glutamyl)-peptide:amino-acid 5-glutamyltransferase (MNXR48635_i), EC 2.3.2.2
   H2O + R-S-Glutathione <-> H(+) + R-S-Cysteinylglycine + L-glutamate  (intracellular)
   Genes: D7S_00199
   KEGG R03916

7. R04951 (MNXR15854_i), EC 3.4.11.1, 3.4.11.2, 3.4.11.23, 3.4.13.-
   H2O + R-S-Cysteinylglycine <-> S-alkyl-L-cysteine + glycine  (intracellular)
   Genes: D7S_00056 or D7S_00241 or D7S_01561 or D7S_00891
   KEGG R04951

8. glutathione:L-amino-acid 5-glutamyltransferase (MNXR54737_i), EC 2.3.2.2
   H(+) + an L-amino acid + glutathione <-> 5-L-glutamyl amino acid + L-cysteinylglycine  (intracellular)
   Genes: D7S_00199
   KEGG R01262

9. RX:glutathione R-transferase (MNXR51629_i), EC 2.5.1.18
   hexyl group + R-S-Glutathione <-> glutathione + RX  (intracellular)
   Genes: D7S_00449
   KEGG R03522

10. gamma-L-glutamyl-L-cysteinyl-glycine:spermidine ligase (ADP-forming) (MNXR2823_i), EC 6.3.1.8, 6.3.1.9
   H(+) + glutathionylspermidinium(2+) + ADP + phosphate <-> spermidine(3+) + ATP + glutathione  (intracellular)
   Genes: D7S_01327
   KEGG R01917

11. gamma-L-glutamyl-L-cysteinyl-glycine:spermidine amidase (MNXR2822_i), EC 3.5.1.-, 3.5.1.78
   spermidine(3+) + glutathione <-> glutathionylspermidinium(2+) + H2O  (intracellular)
   Genes: D7S_01327
   KEGG R01918

Genes: D7S_00813, D7S_00056, D7S_00241, D7S_01561, D7S_00891, D7S_00199, D7S_01690, D7S_00449, D7S_01327, D7S_01094